Cardiolipin Biosynthesis CL(18:2(9Z,12Z)/20:5(5Z,8Z,11Z,14Z,17Z)/20:2(11Z,14Z)/18:2(9Z,12Z)) (SMP0218402)

Organism: Homo sapiens
Category: Metabolic

Description
Cardiolipin (CL) is an important component of the inner mitochondrial membrane where it constitutes about 20% of the total lipid composition. It is essential for the optimal function of numerous enzymes that are involved in mitochondrial energy metabolism (Wikipedia). Cardiolipin biosynthesis occurs mainly in the mitochondria, but there also exists an alternative synthesis route for CDP-diacylglycerol that takes place in the endoplasmic reticulum. This second route may supplement this pathway. All membrane-localized enzymes are coloured dark green in the image. First, dihydroxyacetone phosphate (or glycerone phosphate) from glycolysis is used by the cytosolic enzyme glycerol-3-phosphate dehydrogenase [NAD(+)] to synthesize sn-glycerol 3-phosphate. Second, the mitochondrial outer membrane enzyme glycerol-3-phosphate acyltransferase esterifies an acyl-group to the sn-1 position of sn-glycerol 3-phosphate to form 1-acyl-sn-glycerol 3-phosphate (lysophosphatidic acid or LPA). Third, the enzyme 1-acyl-sn-glycerol-3-phosphate acyltransferase converts LPA into phosphatidic acid (PA or 1,2-diacyl-sn-glycerol 3-phosphate) by esterifying an acyl-group to the sn-2 position of the glycerol backbone. PA is then transferred to the inner mitochondrial membrane to continue cardiolipin synthesis. Fourth, magnesium-dependent phosphatidate cytidylyltransferase catalyzes the conversion of PA into CDP-diacylglycerol. Fifth, CDP-diacylglycerol--glycerol-3-phosphate 3-phosphatidyltransferase synthesizes phosphatidylglycerophosphate (PGP). Sixth, phosphatidylglycerophosphatase and protein-tyrosine phosphatase dephosphorylates PGP to form phosphatidylglycerol (PG). Last, cardiolipin synthase catalyzes the synthesis of cardiolipin by transferring a phosphatidyl group from a second CDP-diacylglycerol to PG. It requires a divalent metal cation cofactor.

References
PMID 16678169, PMID 21173190, PMID 22409430, PMID 16460752, PMID 24549054, PMID 7772607, PMID 14702039, PMID 17974005